Gut microbiome atlas model msp_0469c: Riboflavin metabolism
Organism: Bifidobacterium scardovii (metagenomic species pangenome msp_0469c)
4 reactions.
The model file names no subsystems; reactions are grouped by the subsystem or pathway that their identifiers have in BiGG, VMH, KEGG or MetaCyc, so a group may be only a fragment of its pathway.

reaction | equation | compartment | EC | gene rule | PMID
rxn05039: pyrimidine phosphatase | H2O + 5-Amino-6--5-phosphoribitylaminouracil -> Phosphate + H+ + 4--1-D-Ribitylamino-5-aminouracil | cytosol | 3.1.3.- | - | -
rxn00122: ATP:FMN adenylyltransferase | ATP + FMN -> PPi + FAD | cytosol | 2.7.7.2 | - | -
rxn00391: Riboflavin-5-phosphate phosphohydrolase (acid optimum) | H2O + FMN -> Phosphate + H+ + Riboflavin | cytosol | 3.1.3.2 | - | -
rxn00392: ATP:riboflavin 5'-phosphotransferase | ATP + Riboflavin -> ADP + FMN | cytosol | 2.7.1.26 | - | -